Nucleotide Salvage Pathway in an organism or community that the file does not name
Subsystem of iUMN146_1321 (pascalaldo/bigg_models_data), a genome-scale metabolic model of an organism or community that the file does not name. It holds 141 reactions and 85 genes.
The model file names no subsystems; reactions are grouped by the subsystem or pathway that their identifiers have in BiGG, VMH, KEGG or MetaCyc, so a group may be only a fragment of its pathway.

- 2',3'-Cyclic UMP + H2O => 3'-UMP + H+ in the periplasm. 2',3'-cyclic-nucleotide phosphodiesterase (UMP) (periplasm) (EC 3.1.4.16), encoded by UM146_21350.
- 3'-UMP + H2O => Phosphate + Uridine in the periplasm. 3'-nucleotidase (UMP) (periplasm) (EC 3.1.3.6), encoded by UM146_21350.
- 2',3'-Cyclic CMP + H2O => 3'-cmp + H+ in the periplasm. 2',3'-cyclic-nucleotide phosphodiesterase (CMP) (periplasm) (EC 3.1.4.16), encoded by UM146_21350.
- 3'-cmp + H2O => Cytidine + Phosphate in the periplasm. 3'-nucleotidase (CMP) (periplasm) (EC 3.1.3.6), encoded by UM146_21350.
- 2',3'-Cyclic AMP + H2O => 3'-AMP + H+ in the periplasm. 2',3'-cyclic-nucleotide phosphodiesterase (AMP) (periplasm) (EC 3.1.4.16), encoded by UM146_21350.
- 3'-AMP + H2O => Adenosine + Phosphate in the periplasm. 3'-nucleotidase (AMP) (periplasm) (EC 3.1.3.6), encoded by UM146_21350.
- 2',3'-Cyclic GMP + H2O => 3'-GMP + H+ in the periplasm. 2',3'-cyclic-nucleotide phosphodiesterase (GMP) (periplasm) (EC 3.1.4.16), encoded by UM146_21350.
- 3'-GMP + H2O => Guanosine + Phosphate in the periplasm. 3'-nucleotidase (GMP) (periplasm) (EC 3.1.3.6), encoded by UM146_21350.
- AMP + ATP <=> 2 ADP in the cytosol. adenylate kinase (EC 2.7.4.3), encoded by UM146_14990.
- AMP + GTP <=> ADP + GDP in the cytosol. adentylate kinase (GTP) (EC 2.7.4.10, 2.7.4.4), encoded by UM146_14990.
- ATP => cAMP + Diphosphate in the cytosol. adenylate cyclase (EC 4.6.1.1), encoded by UM146_19155.
- cAMP + H2O => AMP + H+ in the cytosol. 3',5'-cyclic-nucleotide phosphodiesterase (EC 3.1.4.17, 3.1.4.53), encoded by UM146_09615.
- ADPribose + H2O => AMP + 2 H+ + alpha-D-Ribose 5-phosphate in the cytosol. ADPribose diphosphatase (EC 3.6.1.13), encoded by UM146_17040 or UM146_01135.
- AMP + H2O => Adenine + alpha-D-Ribose 5-phosphate in the cytosol. AMP nucleosidase (EC 3.2.2.4), encoded by UM146_07225.
- Adenine + H2O + H+ => Hypoxanthine + Ammonium in the cytosol. adenine deaminase (EC 3.5.4.2), encoded by UM146_18535.
- H2O + Hypoxanthine + NAD+ => H+ + NADH + Xanthine in the cytosol. hypoxanthine dehydrogenase (EC 1.17.1.4), encoded by UM146_02190 and UM146_02185 and UM146_02180.
- Phosphate + Xanthosine <=> alpha-D-Ribose 1-phosphate + Xanthine in the cytosol. purine-nucleoside phosphorylase (Xanthosine) (EC 2.4.2.-, 2.4.2.1), encoded by UM146_04590.
- Adenosine + Phosphate <=> Adenine + alpha-D-Ribose 1-phosphate in the cytosol. purine-nucleoside phosphorylase (Adenosine) (EC 2.4.2.1), encoded by UM146_22680.
- Adenine + 5-Phospho-alpha-D-ribose 1-diphosphate => AMP + Diphosphate in the cytosol. adenine phosphoribosyltransferase (EC 2.4.2.7, 2.4.2.8), encoded by UM146_15015.
- Deoxyadenosine + Phosphate <=> 2-Deoxy-D-ribose 1-phosphate + Adenine in the cytosol. purine-nucleoside phosphorylase (Deoxyadenosine) (EC 2.4.2.1), encoded by UM146_22680.
- Deoxyuridine + Phosphate <=> 2-Deoxy-D-ribose 1-phosphate + Uracil in the cytosol. deoxyuridine phosphorylase (EC 2.4.2.1, 2.4.2.2, 2.4.2.3), encoded by UM146_22670 or UM146_22680.
- Deoxyguanosine + Phosphate <=> 2-Deoxy-D-ribose 1-phosphate + Guanine in the cytosol. purine-nucleoside phosphorylase (Deoxyguanosine) (EC 2.4.2.1, 2.4.2.4), encoded by UM146_04590 or UM146_22680.
- Deoxyinosine + Phosphate <=> 2-Deoxy-D-ribose 1-phosphate + Hypoxanthine in the cytosol. purine-nucleoside phosphorylase (Deoxyinosine) (EC 2.4.2.1, 2.4.2.4), encoded by UM146_04590 or UM146_22680.
- Phosphate + Thymidine <=> 2-Deoxy-D-ribose 1-phosphate + Thymine in the cytosol. thymidine phosphorylase (EC 2.4.2.2, 2.4.2.4), encoded by UM146_22670.
- Hypoxanthine + 5-Phospho-alpha-D-ribose 1-diphosphate => IMP + Diphosphate in the cytosol. hypoxanthine phosphoribosyltransferase (Hypoxanthine) (EC 2.4.2.8), encoded by UM146_16025 or UM146_23430.
- H2O + IMP => Inosine + Phosphate in the cytosol. 5'-nucleotidase (IMP) (EC 3.1.3.5, 3.1.3.99), encoded by UM146_02835.
- H2O + Inosine => Hypoxanthine + D-Ribose in the cytosol. Inosine hydrolase (EC 3.2.2.1, 3.2.2.2, 3.2.2.8), encoded by UM146_22920.
- Inosine + Phosphate <=> Hypoxanthine + alpha-D-Ribose 1-phosphate in the cytosol. purine-nucleoside phosphorylase (Inosine) (EC 2.4.2.1, 2.4.2.15), encoded by UM146_04590 or UM146_22680.
- Guanosine + Phosphate <=> Guanine + alpha-D-Ribose 1-phosphate in the cytosol. purine-nucleoside phosphorylase (Guanosine) (EC 2.4.2.1, 2.4.2.15), encoded by UM146_04590 or UM146_22680.
- Guanine + H2O + H+ => Ammonium + Xanthine in the cytosol. guanine deaminase (EC 3.5.4.3), encoded by UM146_02105.
- H2O + NAD+ + Xanthine => H+ + NADH + Urate in the cytosol. xanthine dehydrogenase (EC 1.17.1.4), encoded by UM146_02190 and UM146_02185 and UM146_02180.
- 5-Phospho-alpha-D-ribose 1-diphosphate + Xanthine => Diphosphate + Xanthosine 5'-phosphate in the cytosol. xanthine phosphoribosyltransferase (EC 2.4.2.22, 2.4.2.8), encoded by UM146_16025.
- H2O + Xanthosine 5'-phosphate => Phosphate + Xanthosine in the cytosol. 5'-nucleotidase (XMP) (EC 3.1.3.5), encoded by UM146_02835.
- H2O + Xanthosine => D-Ribose + Xanthine in the cytosol. Xanthosine hydrolase (EC 3.2.2.1), encoded by UM146_22920.
- Guanine + 5-Phospho-alpha-D-ribose 1-diphosphate => GMP + Diphosphate in the cytosol. guanine phosphoribosyltransferase (EC 2.4.2.22, 2.4.2.7, 2.4.2.8), encoded by UM146_16025 or UM146_23430.
- ATP + GMP <=> ADP + GDP in the cytosol. guanylate kinase (GMP:ATP) (EC 2.7.4.8), encoded by UM146_18395.
- GMP + H2O => Guanosine + Phosphate in the cytosol. 5'-nucleotidase (GMP) (EC 3.1.3.5), encoded by UM146_02835.
- ATP + Guanosine => ADP + GMP + H+ in the cytosol. guanosine kinase (EC 2.7.1.73), encoded by UM146_14975.
- Phosphate + Uridine <=> alpha-D-Ribose 1-phosphate + Uracil in the cytosol. pyrimidine-nucleoside phosphorylase (uracil) (EC 2.4.2.2, 2.4.2.3), encoded by UM146_19385.
- 5,6-dihydrouracil + NAD+ <=> H+ + NADH + Uracil in the cytosol. dihydrouracil dehydrogenase (NAD) (EC 1.3.1.1), encoded by UM146_06055 and UM146_06060.
- H+ + NADH + O2 + Uracil => NAD+ + Ureidoacrylate peracid in the cytosol. pyrimidine oxygenase, encoded by UM146_12550 and UM146_12575.
- H2O + Ureidoacrylate peracid => Carbamate + H+ + Peroxyaminoacrylate in the cytosol. peroxyureidoacrylate hydrolase (EC 3.5.1.110), encoded by UM146_12555.
- Carbamate + 2 H+ => CO2 + Ammonium in the cytosol. carbamate deaminase (EC 3.5.1.110, 4.2.1.104), spontaneous (no gene).
- NADH + Peroxyaminoacrylate => 3-Aminoacrylate + H2O + NAD+ in the cytosol. peroxyaminoacrylate reductase, encoded by UM146_12560.
- 3-Aminoacrylate + H2O + H+ => Malonate semialdehyde + Ammonium in the cytosol. 3-aminoacrylate hydrolase (EC 3.5.1.-), encoded by UM146_12565.
- H+ + Malonate semialdehyde + NADPH => 3-Hydroxypropanoate + NADP+ in the cytosol. malonic semialdehyde reductase (EC 1.1.1.-, 1.1.1.298), encoded by UM146_12570 or UM146_09295.
- 5-Phospho-alpha-D-ribose 1-diphosphate + Uracil => Diphosphate + UMP in the cytosol. uracil phosphoribosyltransferase (EC 2.4.2.9), encoded by UM146_04235.
- H2O + UMP => Phosphate + Uridine in the cytosol. 5'-nucleotidase (UMP) (EC 3.1.3.5), encoded by UM146_02835 or UM146_22620.
- GTP + Uridine => GDP + H+ + UMP in the cytosol. uridine kinase (GTP:Uridine) (EC 2.7.1.48), encoded by UM146_06450.
- ATP + UMP <=> ADP + UDP in the cytosol. UMP kinase (EC 2.7.4.14, 2.7.4.22, 2.7.4.4), encoded by UM146_13000 or UM146_23660.
- ATP + Inosine => ADP + H+ + IMP in the cytosol. insosine kinase (EC 2.7.1.73), encoded by UM146_14975.
- 2 ATP + H+ => P1,P4-Bis(5'-adenosyl) tetraphosphate + Diphosphate in the cytosol. Ap4A synthetase (EC 2.7.7), encoded by UM146_02070.
- P1,P4-Bis(5'-adenosyl) tetraphosphate + H2O => 2 ADP + 2 H+ in the cytosol. Ap4A hydrolase (EC 3.6.1.41), encoded by UM146_23040.
- P1,P5-Bis(5'-adenosyl) pentaphosphate + H2O => ADP + ATP + 2 H+ in the cytosol. Ap5A hydrolase (EC 3.6.1.61), encoded by UM146_23040.
- ATP + H2O + H+ => ITP + Ammonium in the cytosol. ATP amine hydrolysis (spontaneous) (EC 3.5.4.17, 3.5.4.18), spontaneous (no gene).
- AMP + ITP <=> ADP + IDP in the cytosol. adentylate kinase (ITP), encoded by UM146_14990.
- H2O + ITP => H+ + IDP + Phosphate in the cytosol. nucleoside-triphosphatase (ITP) (EC 3.6.1, 3.6.1.5), encoded by UM146_21055 or UM146_22740.
- H2O + ITP => H+ + IMP + Diphosphate in the cytosol. Nucleoside triphosphate pyrophosphorylase (itp) (EC 3.6.1.-, 3.6.1.8, 3.6.1.9), encoded by UM146_01745.
- CMP + H2O => Cytosine + alpha-D-Ribose 5-phosphate in the cytosol. CMP nucleosidase (EC 3.2.2.10), no gene assigned.
- Cytosine + H2O + H+ => Ammonium + Uracil in the cytosol. Cytosine deaminase (EC 3.5.4.1), encoded by UM146_15600.
- ATP + CMP <=> ADP + CDP in the cytosol. cytidylate kinase (CMP) (EC 2.7.4.14, 2.7.4.25), encoded by UM146_13000.
- ATP + CDP <=> ADP + CTP in the cytosol. nucleoside-diphosphate kinase (ATP:CDP) (EC 2.7.4.6), encoded by UM146_04115 or UM146_14990.
- CTP + H2O => CDP + H+ + Phosphate in the cytosol. nucleoside-triphosphatase (CTP) (EC 3.6.1.15, 3.6.1.5), encoded by UM146_21055.
- CDP + Reduced thioredoxin => dCDP + H2O + Oxidized thioredoxin in the cytosol. ribonucleoside-diphosphate reductase (CDP) (EC 1.17.4.1), encoded by ((UM146_05635 and UM146_05630) and UM146_19040) or ((UM146_05635 and UM146_05630) and UM146_03805).
- ATP + dCMP <=> ADP + dCDP in the cytosol. cytidylate kinase (dCMP) (EC 2.7.4.13, 2.7.4.14, 2.7.4.25), encoded by UM146_13000.
- ATP + dCDP <=> ADP + dCTP in the cytosol. nucleoside-diphosphate kinase (ATP:dCDP) (EC 2.7.4.6), encoded by UM146_14990 or UM146_04115.
- dCTP + H2O + H+ => dUTP + Ammonium in the cytosol. dCTP deaminase (EC 3.5.4.13), encoded by UM146_06455.
- dUTP + H2O => dUMP + H+ + Diphosphate in the cytosol. dUTP diphosphatase (EC 3.6.1.-, 3.6.1.23, 3.6.1.9), encoded by UM146_18355 or UM146_05545.
- dUMP + H2O => Deoxyuridine + Phosphate in the cytosol. 5'-nucleotidase (dUMP) (EC 3.1.3.5, 3.1.3.89), encoded by UM146_05360 or UM146_02835 or UM146_22620.
- ATP + Deoxyuridine => ADP + dUMP + H+ in the cytosol. deoxyuridine kinase (ATP:Deoxyuridine) (EC 2.7.1.145, 2.7.1.21), encoded by UM146_10880.
- dUMP + 5,10-Methylenetetrahydrofolate => 7,8-Dihydrofolate + dTMP in the cytosol. thymidylate synthase (EC 2.1.1.45), encoded by UM146_02290.
- ATP + dTMP <=> ADP + dTDP in the cytosol. dTMP kinase (EC 2.7.4.12, 2.7.4.13, 2.7.4.9), encoded by UM146_11835.
- ATP + dTDP <=> ADP + dTTP in the cytosol. nucleoside-diphosphate kinase (ATP:dTDP) (EC 2.7.4.6), encoded by UM146_14990 or UM146_04115.
- dTTP + H2O => dTMP + H+ + Diphosphate in the cytosol. Nucleoside triphosphate pyrophosphorylase (dttp) (EC 3.6.1.19, 3.6.1.9), encoded by UM146_02665 or UM146_05545.
- dTMP + H2O => Phosphate + Thymidine in the cytosol. 5'-nucleotidase (dTMP) (EC 3.1.3.35, 3.1.3.5, 3.1.3.89), encoded by UM146_05360 or UM146_02835 or UM146_22620.
- ATP + Thymidine => ADP + dTMP + H+ in the cytosol. thymidine kinase (ATP:thymidine) (EC 2.7.1.145, 2.7.1.21), encoded by UM146_10880.
- ATP + dUMP <=> ADP + dUDP in the cytosol. uridylate kinase dUMP (EC 2.7.4.13, 2.7.4.4, 2.7.4.9), encoded by UM146_23660.
- ATP + dUDP <=> ADP + dUTP in the cytosol. nucleoside-diphosphate kinase (ATP:dUDP) (EC 2.7.4.6), encoded by UM146_04115 or UM146_14990.
- dCTP + H2O => dCMP + H+ + Diphosphate in the cytosol. Nucleoside triphosphate pyrophosphorylase (dctp) (EC 3.6.1.12, 3.6.1.65, 3.6.1.9), encoded by UM146_02665 or UM146_05545 or UM146_08345.
- dCMP + H2O => Deoxycytidine + Phosphate in the cytosol. 5'-nucleotidase (dCMP) (EC 3.1.3.5, 3.1.3.89), encoded by UM146_02835 or UM146_05360.
- Deoxycytidine + H2O + H+ => Deoxyuridine + Ammonium in the cytosol. deoxycytidine deaminase (EC 3.5.4.5), encoded by UM146_06075.
- CDP + glutaredoxin (reduced) => dCDP + glutaredoxin (oxidized) + H2O in the cytosol. ribonucleoside-diphosphate reductase (CDP) (glutaredoxin), encoded by (UM146_13405 and (UM146_03205 and UM146_03200)) or (UM146_18215 and (UM146_03205 and UM146_03200)) or (UM146_08880 and (UM146_03205 and UM146_03200)) or (UM146_12010 and (UM146_03205 and UM146_03200)).
- CTP + H2O => CMP + H+ + Diphosphate in the cytosol. Nucleoside triphosphate pyrophosphorylase (ctp) (EC 3.6.1.65, 3.6.1.8, 3.6.1.9), encoded by UM146_08345 or UM146_02665.
- CTP + 2 Flavodoxin reduced + 2 H+ => dCTP + 2 flavodoxin semi oxidized + H2O in the cytosol. ribonucleoside-triphosphate reductase (CTP) (flavodoxin), encoded by (UM146_14135 and UM146_19850 and UM146_21450 and UM146_21445) or (UM146_02045 and UM146_19850 and UM146_21450 and UM146_21445) or (UM146_14135 and UM146_21450) or (UM146_02045 and UM146_21450).
- P1,P4-Bis(5'-guanosyl) tetraphosphate + H2O => 2 GDP + 2 H+ in the cytosol. Gp4G hydrolase, encoded by UM146_23040.
- GTP + H2O + H+ => Ammonium + XTP in the cytosol. GTP amine hydrolysis (spontaneous), spontaneous (no gene).
- H2O + XTP => H+ + Phosphate + XDP in the cytosol. nucleoside-triphosphatase (XTP) (EC 3.6.1), encoded by UM146_22740.
- H2O + XTP => H+ + Diphosphate + Xanthosine 5'-phosphate in the cytosol. Nucleoside triphosphate pyrophosphorylase (xtp) (EC 3.6.1.-, 3.6.1.66), encoded by UM146_01745.
- GTP => 3',5'-Cyclic GMP + Diphosphate in the cytosol. guanylate cyclase (EC 4.6.1.1, 4.6.1.2), no gene assigned.
- 3',5'-Cyclic GMP + H2O => GMP + H+ in the cytosol. 3',5'-cyclic-nucleotide phosphodiesterase (EC 3.1.4.17, 3.1.4.35), encoded by UM146_09615.
- ATP + GDP <=> ADP + GTP in the cytosol. nucleoside-diphosphate kinase (ATP:GDP) (EC 2.7.4.6), encoded by UM146_14990 or UM146_04115.
- ATP + UDP <=> ADP + UTP in the cytosol. nucleoside-diphosphate kinase (ATP:UDP) (EC 2.7.4.6), encoded by UM146_14990 or UM146_04115.
- H2O + UTP => H+ + Diphosphate + UMP in the cytosol. Nucleoside triphosphate pyrophosphorylase (utp) (EC 3.6.1.8, 3.6.1.9), encoded by UM146_02665.
- 2 Flavodoxin reduced + 2 H+ + UTP => dUTP + 2 flavodoxin semi oxidized + H2O in the cytosol. ribonucleoside-triphosphate reductase (UTP) (flavodoxin), encoded by (UM146_14135 and UM146_19850 and UM146_21450 and UM146_21445) or (UM146_02045 and UM146_19850 and UM146_21450 and UM146_21445) or (UM146_14135 and UM146_21450) or (UM146_02045 and UM146_21450).
- ATP + H+ + Nicotinate D-ribonucleotide <=> Deamino-NAD+ + Diphosphate in the cytosol. nicotinate-nucleotide adenylyltransferase (EC 2.7.7.1, 2.7.7.18), encoded by UM146_14320.
- H2O + Xanthosine 5'-phosphate => Phosphate + Xanthosine in the periplasm. 5'-nucleotidase (XMP) (EC 3.1.3.5), encoded by UM146_14960 or UM146_20460.
- H2O + IMP => Inosine + Phosphate in the periplasm. 5'-nucleotidase (IMP) (EC 3.1.3.5, 3.1.3.99), encoded by UM146_14960 or UM146_20460.
- dIMP + H2O => Deoxyinosine + Phosphate in the periplasm. 5'-nucleotidase (dIMP) (periplasm), encoded by UM146_14960 or UM146_20460.
- dUMP + H2O => Deoxyuridine + Phosphate in the periplasm. 5'-nucleotidase (dUMP) (EC 3.1.3.5, 3.1.3.89), encoded by UM146_14960 or UM146_20460.
- H2O + UMP => Phosphate + Uridine in the periplasm. 5'-nucleotidase (UMP) (EC 3.1.3.5), encoded by UM146_14960 or UM146_20460.
- dCMP + H2O => Deoxycytidine + Phosphate in the periplasm. 5'-nucleotidase (dCMP) (EC 3.1.3.5, 3.1.3.89), encoded by UM146_14960 or UM146_20460.
- CMP + H2O => Cytidine + Phosphate in the cytosol. 5'-nucleotidase (CMP) (EC 3.1.3.5, 3.1.3.91), encoded by UM146_02835.
- Cytidine + H2O + H+ => Ammonium + Uridine in the cytosol. cytidine deaminase (EC 3.5.4.5), encoded by UM146_06075.
- Cytidine + GTP => CMP + GDP + H+ in the cytosol. cytidine kinase (GTP) (EC 2.7.1.213, 2.7.1.48), encoded by UM146_06450.
- CMP + H2O => Cytidine + Phosphate in the periplasm. 5'-nucleotidase (CMP) (EC 3.1.3.5, 3.1.3.91), encoded by UM146_14960 or UM146_20460.
- dTMP + H2O => Phosphate + Thymidine in the periplasm. 5'-nucleotidase (dTMP) (EC 3.1.3.35, 3.1.3.5, 3.1.3.89), encoded by UM146_14960 or UM146_20460.
- dAMP + H2O => Deoxyadenosine + Phosphate in the periplasm. 5'-nucleotidase (dAMP) (EC 3.1.3.5, 3.1.3.89), encoded by UM146_14960 or UM146_20460.
- AMP + H2O => Adenosine + Phosphate in the cytosol. 5'-nucleotidase (AMP) (EC 3.1.3.5), encoded by UM146_02835.
- Adenosine + H2O + H+ => Inosine + Ammonium in the cytosol. Adenosine deaminase (EC 3.5.4.4), encoded by UM146_09040.
- Adenosine + ATP => ADP + AMP + H+ in the cytosol. adenosine kinase (EC 2.7.1.20, 2.7.1.74), encoded by UM146_14990.
- AMP + H2O => Adenosine + Phosphate in the periplasm. 5'-nucleotidase (AMP) (EC 3.1.3.5), encoded by UM146_14960 or UM146_20460.
- dGMP + H2O => Deoxyguanosine + Phosphate in the periplasm. 5'-nucleotidase (dGMP) (EC 3.1.3.5, 3.1.3.89), encoded by UM146_14960 or UM146_20460.
- GMP + H2O => Guanosine + Phosphate in the periplasm. 5'-nucleotidase (GMP) (EC 3.1.3.5), encoded by UM146_14960 or UM146_20460.
- GTP + H2O => GDP + H+ + Phosphate in the cytosol. nucleoside-triphosphatase (GTP) (EC 3.6.1.15, 3.6.1.5, 3.6.5.1), encoded by UM146_21055.
- GTP + H2O => GDP + H+ + Phosphate in the periplasm. nucleoside-triphosphatase (GTP) (periplasm) (EC 3.6.1.15, 3.6.1.5, 3.6.5.1), encoded by UM146_12675.
- GTP + H2O => GMP + H+ + Diphosphate in the cytosol. Nucleoside triphosphate pyrophosphorylase (gtp) (EC 3.6.1.-, 3.6.1.8, 3.6.1.9), encoded by UM146_23285 or UM146_02665.
- ATP + H2O => AMP + H+ + Diphosphate in the cytosol. Nucleoside triphosphate pyrophosphorylase (atp) (EC 3.6.1.8, 3.6.1.9), encoded by UM146_02665.
- GTP + H2O => Guanosine + Inorganic triphosphate in the cytosol. Nucleoside triphosphate tripolyhydrolase, encoded by UM146_23615.
- ADP + Reduced thioredoxin => dADP + H2O + Oxidized thioredoxin in the cytosol. ribonucleoside-diphosphate reductase (ADP) (EC 1.17.4.1), encoded by ((UM146_05635 and UM146_05630) and UM146_03805) or ((UM146_05635 and UM146_05630) and UM146_19040).
- ATP + dAMP <=> ADP + dADP in the cytosol. deoxyadenylate kinase (EC 2.7.4.11, 2.7.4.13, 2.7.4.3), encoded by UM146_14990.
- ATP + dADP <=> ADP + dATP in the cytosol. nucleoside-diphosphate kinase (ATP:dADP) (EC 2.7.4.6), encoded by UM146_14990 or UM146_04115.
- dATP + H2O + H+ => dITP + Ammonium in the cytosol. dATP amine hydrolysis (spontaneous), spontaneous (no gene).
- dITP + H2O => dIDP + H+ + Phosphate in the cytosol. nucleoside-triphosphatase (dITP), encoded by UM146_22740.
- dITP + H2O => dIMP + H+ + Diphosphate in the cytosol. Nucleoside triphosphate pyrophosphorylase (ditp) (EC 3.6.1.-, 3.6.1.66), encoded by UM146_01745.
- dIMP + H2O => Deoxyinosine + Phosphate in the cytosol. 5'-nucleotidase (dIMP), encoded by UM146_05360 or UM146_02835.
- dATP + H2O => dAMP + H+ + Diphosphate in the cytosol. Nucleoside triphosphate pyrophosphorylase (datp) (EC 3.6.1.19, 3.6.1.9), encoded by UM146_02665 or UM146_07825.
- dAMP + H2O => Deoxyadenosine + Phosphate in the cytosol. 5'-nucleotidase (dAMP) (EC 3.1.3.5, 3.1.3.89), encoded by UM146_05360 or UM146_02835.
- Deoxyadenosine + H2O + H+ => Deoxyinosine + Ammonium in the cytosol. Deoxyadenosine deaminase (EC 3.5.4.4), encoded by UM146_09040.
- ADP + glutaredoxin (reduced) => dADP + glutaredoxin (oxidized) + H2O in the cytosol. ribonucleoside-diphosphate reductase (ADP) (glutaredoxin), encoded by (UM146_12010 and (UM146_03205 and UM146_03200)) or (UM146_18215 and (UM146_03205 and UM146_03200)) or (UM146_08880 and (UM146_03205 and UM146_03200)) or (UM146_13405 and (UM146_03205 and UM146_03200)).
- GDP + Reduced thioredoxin => dGDP + H2O + Oxidized thioredoxin in the cytosol. ribonucleoside-diphosphate reductase (GDP) (EC 1.17.4.1), encoded by ((UM146_05635 and UM146_05630) and UM146_19040) or ((UM146_05635 and UM146_05630) and UM146_03805).
- ATP + dGMP <=> ADP + dGDP in the cytosol. deoxyguanylate kinase (dGMP:ATP) (EC 2.7.4.12, 2.7.4.13, 2.7.4.8), encoded by UM146_18395.
- ATP + dGDP <=> ADP + dGTP in the cytosol. nucleoside-diphosphate kinase (ATP:dGDP) (EC 2.7.4.6), encoded by UM146_14990 or UM146_04115.
- dGTP + H2O => dGMP + H+ + Diphosphate in the cytosol. Nucleoside triphosphate pyrophosphorylase (dgtp) (EC 3.6.1.-, 3.6.1.19, 3.6.1.9), encoded by UM146_23285 or UM146_02665.
- dGMP + H2O => Deoxyguanosine + Phosphate in the cytosol. 5'-nucleotidase (dGMP) (EC 3.1.3.5, 3.1.3.89), encoded by UM146_05360 or UM146_02835.
- dGTP + H2O => Deoxyguanosine + Inorganic triphosphate in the cytosol. Nucleoside triphosphate tripolyhydrolase (EC 3.1.5.1), encoded by UM146_23615.
- GDP + glutaredoxin (reduced) => dGDP + glutaredoxin (oxidized) + H2O in the cytosol. ribonucleoside-diphosphate reductase (GDP) (glutaredoxin), encoded by (UM146_13405 and (UM146_03205 and UM146_03200)) or (UM146_18215 and (UM146_03205 and UM146_03200)) or (UM146_12010 and (UM146_03205 and UM146_03200)) or (UM146_08880 and (UM146_03205 and UM146_03200)).
- Reduced thioredoxin + UDP => dUDP + H2O + Oxidized thioredoxin in the cytosol. ribonucleoside-diphosphate reductase (UDP) (EC 1.17.4.1), encoded by ((UM146_05635 and UM146_05630) and UM146_19040) or ((UM146_05635 and UM146_05630) and UM146_03805).
- glutaredoxin (reduced) + UDP => dUDP + glutaredoxin (oxidized) + H2O in the cytosol. ribonucleoside-diphosphate reductase (UDP) (glutaredoxin), encoded by (UM146_13405 and (UM146_03205 and UM146_03200)) or (UM146_12010 and (UM146_03205 and UM146_03200)) or (UM146_18215 and (UM146_03205 and UM146_03200)) or (UM146_08880 and (UM146_03205 and UM146_03200)).
- ATP + 2 Flavodoxin reduced + 2 H+ => dATP + 2 flavodoxin semi oxidized + H2O in the cytosol. ribonucleoside-triphosphate reductase (ATP) (flavodoxin), encoded by (UM146_14135 and UM146_19850 and UM146_21450 and UM146_21445) or (UM146_02045 and UM146_19850 and UM146_21450 and UM146_21445) or (UM146_14135 and UM146_21450) or (UM146_02045 and UM146_21450).
- 2 Flavodoxin reduced + GTP + 2 H+ => dGTP + 2 flavodoxin semi oxidized + H2O in the cytosol. ribonucleoside-triphosphate reductase (GTP) (flavodoxin), encoded by (UM146_14135 and UM146_19850 and UM146_21450 and UM146_21445) or (UM146_02045 and UM146_19850 and UM146_21450 and UM146_21445) or (UM146_14135 and UM146_21450) or (UM146_02045 and UM146_21450).
- 2 GTP => cyclic diguanosine monophosphate + 2 Diphosphate in the cytosol. diguanylate cyclase, encoded by dgc6 or dgc1 or dgc2 or dgc7 or yedQ or dgc3 or dgc4 or dgc5.

Genes: UM146_21350, UM146_12565, UM146_09040, UM146_18535, UM146_14990, UM146_19155, UM146_17040, UM146_01135, UM146_15015, UM146_07225, UM146_23040, UM146_02070, UM146_15600, UM146_06075, UM146_06450, UM146_13000, UM146_06455, UM146_18395, UM146_11835, UM146_06055, UM146_06060, UM146_10880, UM146_22670, UM146_22680, UM146_18355, UM146_05545, UM146_14975, UM146_02105, UM146_16025, UM146_23430, UM146_02190, UM146_02185, UM146_02180, UM146_22920, UM146_12570, UM146_09295, UM146_04115, UM146_14320, UM146_05360, UM146_02835, UM146_22620, UM146_14960, UM146_20460, UM146_21055, UM146_22740, UM146_12675, UM146_23285, UM146_02665, UM146_01745, UM146_08345, UM146_07825, UM146_23615, UM146_09615, UM146_12560, UM146_04590, UM146_19385, UM146_12550, UM146_12575, UM146_05635, UM146_05630, UM146_03805, UM146_19040, UM146_12010, UM146_03205, UM146_03200, UM146_18215, UM146_08880, UM146_13405, UM146_14135, UM146_19850, UM146_21450, UM146_21445, UM146_02045, UM146_02290, UM146_23660, UM146_04235, UM146_12555, dgc6, dgc1, dgc2, dgc7, yedQ, dgc3, dgc4, dgc5